# Cardiolipin Biosynthesis CL(11:0/i-14:0/21:0/25:0) (SMP0187669)

Organism: Homo sapiens
Category: Metabolite Pathway / Metabolic

## Description
Cardiolipin (CL) is an important component of the inner mitochondrial membrane where it constitutes about 20% of the total lipid composition. It is essential for the optimal function of numerous enzymes that are involved in mitochondrial energy metabolism (Wikipedia). Cardiolipin biosynthesis occurs mainly in the mitochondria, but there also exists an alternative synthesis route for CDP-diacylglycerol that takes place in the endoplasmic reticulum. This second route may supplement this pathway. All membrane-localized enzymes are coloured dark green in the image. First, dihydroxyacetone phosphate (or glycerone phosphate) from glycolysis is used by the cytosolic enzyme glycerol-3-phosphate dehydrogenase [NAD(+)] to synthesize sn-glycerol 3-phosphate. Second, the mitochondrial outer membrane enzyme glycerol-3-phosphate acyltransferase esterifies an acyl-group to the sn-1 position of sn-glycerol 3-phosphate to form 1-acyl-sn-glycerol 3-phosphate (lysophosphatidic acid or LPA). Third, the enzyme 1-acyl-sn-glycerol-3-phosphate acyltransferase converts LPA into phosphatidic acid (PA or 1,2-diacyl-sn-glycerol 3-phosphate) by esterifying an acyl-group to the sn-2 position of the glycerol backbone. PA is then transferred to the inner mitochondrial membrane to continue cardiolipin synthesis. Fourth, magnesium-dependent phosphatidate cytidylyltransferase catalyzes the conversion of PA into CDP-diacylglycerol. Fifth, CDP-diacylglycerol--glycerol-3-phosphate 3-phosphatidyltransferase synthesizes phosphatidylglycerophosphate (PGP). Sixth, phosphatidylglycerophosphatase and protein-tyrosine phosphatase dephosphorylates PGP to form phosphatidylglycerol (PG). Last, cardiolipin synthase catalyzes the synthesis of cardiolipin by transferring a phosphatidyl group from a second CDP-diacylglycerol to PG. It requires a divalent metal cation cofactor.

## References
PMID 16678169, PMID 21173190, PMID 22409430, PMID 18238778, PMID 24549054, PMID 7772607, PMID 14702039, PMID 17974005